KBase model GCF_000058485.1: Phenylalanine, tyrosine and tryptophan biosynthesis
Organism: Frankia alni ACN14a
19 reactions and 21 genes.
The model file names no subsystems; reactions are grouped by the subsystem or pathway that their identifiers have in BiGG, VMH, KEGG or MetaCyc, so a group may be only a fragment of its pathway.

1. L-arogenate:NADP+ oxidoreductase, EC 1.3.1.78, 1.3.1.79
   NADP + Pretyrosine → NADPH + CO2 + L-Tyrosine  (cytosol)
   Genes: FRAAL_RS09830

2. ATP:shikimate 3-phosphotransferase, EC 2.7.1.71
   ATP + Shikimate ⇌ ADP + H+ + 3-phosphoshikimate  (cytosol)
   Genes: FRAAL_RS15740 and FRAAL_RS22885

3. Phosphoenolpyruvate:3-phosphoshikimate 5-O-(1-carboxyvinyl)-transferase, EC 2.5.1.19
   Phosphoenolpyruvate + 3-phosphoshikimate ⇌ Phosphate + 5-O--1-Carboxyvinyl-3-phosphoshikimate  (cytosol)
   Genes: FRAAL_RS26200

4. 5-O-(1-Carboxyvinyl)-3-phosphoshikimate phosphate-lyase (chorismate-forming), EC 4.2.3.5
   5-O--1-Carboxyvinyl-3-phosphoshikimate → Phosphate + Chorismate  (cytosol)
   Genes: FRAAL_RS22890

5. Chorismate pyruvate-lyase (amino-accepting), EC 4.1.3.27
   L-Glutamine + Chorismate → Pyruvate + L-Glutamate + H+ + Anthranilate  (cytosol)
   Genes: FRAAL_RS29505 and FRAAL_RS21700

6. N-(5-Phospho-D-ribosyl)anthranilate:pyrophosphate phosphoribosyl-transferase, EC 2.4.2.18
   Anthranilate + PRPP → PPi + H+ + N-5-phosphoribosyl-anthranilate  (cytosol)
   Genes: FRAAL_RS22325

7. N-(5-Phospho-beta-D-ribosyl)anthranilate ketol-isomerase, EC 5.3.1.24
   N-5-phosphoribosyl-anthranilate → 1-(2-carboxyphenylamino)-1-deoxyribulose 5-phosphate  (cytosol)

8. 1-(2-Carboxyphenylamino)-1-deoxy-D-ribulose-5-phosphate carboxy-lyase(cyclizing), EC 4.1.1.48
   H+ + 1-(2-carboxyphenylamino)-1-deoxyribulose 5-phosphate → H2O + CO2 + Indoleglycerol phosphate  (cytosol)
   Genes: FRAAL_RS21685

9. (1S,2R)-1-C-(indol-3-yl)glycerol 3-phosphate D-glyceraldehyde-3-phosphate-lyase, EC 4.1.2.8, 4.2.1.20
   Indoleglycerol phosphate ⇌ Glyceraldehyde3-phosphate + indol  (cytosol)
   Genes: FRAAL_RS21680 and FRAAL_RS20425 and FRAAL_RS21675 and FRAAL_RS20420

10. L-serine hydro-lyase (adding indole; L-tryptophan-forming), EC 4.2.1.122, 4.2.1.20
   L-Serine + indol → H2O + L-Tryptophan  (cytosol)
   Genes: FRAAL_RS21680 and FRAAL_RS20425 and FRAAL_RS21675 and FRAAL_RS20420

11. chorismate pyruvate-lyase (amino-accepting; anthranilate-forming), EC 4.1.3.27
   NH3 + Chorismate → H2O + Pyruvate + H+ + Anthranilate  (cytosol)
   Genes: FRAAL_RS29505 and FRAAL_RS21700

12. Chorismate pyruvatemutase, EC 5.4.99.5
   Chorismate → Prephenate  (cytosol)

13. prephenate hydro-lyase (decarboxylating; phenylpyruvate-forming), EC 4.2.1.51, 4.2.1.91
   H+ + Prephenate → H2O + CO2 + Phenylpyruvate  (cytosol)
   Genes: FRAAL_RS14105 and FRAAL_RS21380

14. Prephenate:NAD+ oxidoreductase(decarboxylating), EC 1.3.1.12
   NAD + Prephenate → NADH + CO2 + p-hydroxyphenylpyruvate  (cytosol)

15. Shikimate:NADP+ 3-oxidoreductase, EC 1.1.1.25, 1.1.1.282
   NADP + Shikimate ⇌ NADPH + H+ + 3-Dehydroshikimate  (cytosol)
   Genes: FRAAL_RS03920

16. Phosphoenolpyruvate:D-erythrose-4-phosphate C-(1-carboxyvinyl)transferase (phosphate hydrolysing, 2-carboxy-2-oxoethyl-forming), EC 2.5.1.54, 4.1.2.15
   H2O + Phosphoenolpyruvate + D-Erythrose4-phosphate → Phosphate + DAHP  (cytosol)
   Genes: FRAAL_RS22165

17. 2-Dehydro-3-deoxy-D-arabino-heptonate 7-phosphate phosphate-lyase (cyclyzing), EC 4.2.3.4
   DAHP → Phosphate + 5-Dehydroquinate  (cytosol)
   Genes: FRAAL_RS20255 and FRAAL_RS22880 and FRAAL_RS03925

18. 3-Dehydroquinate hydro-lyase, EC 4.2.1.10
   5-Dehydroquinate → H2O + 3-Dehydroshikimate  (cytosol)
   Genes: FRAAL_RS03895

19. L-arogenate:NAD+ oxidoreductase, EC 1.3.1.43, 1.3.1.79
   NAD + Pretyrosine → NADH + CO2 + L-Tyrosine  (cytosol)
   Genes: FRAAL_RS09830

Genes: FRAAL_RS21680, FRAAL_RS20425, FRAAL_RS21675, FRAAL_RS20420, FRAAL_RS09830, FRAAL_RS15740, FRAAL_RS22885, FRAAL_RS20255, FRAAL_RS22880, FRAAL_RS03925, FRAAL_RS29505, FRAAL_RS21700, FRAAL_RS03920, FRAAL_RS14105, FRAAL_RS21380, FRAAL_RS22890, FRAAL_RS22325, FRAAL_RS26200, FRAAL_RS03895, FRAAL_RS22165, FRAAL_RS21685